One subsystem of AGORA2 Bacillus cereus MC118, a genome-scale metabolic model of Bacillus cereus MC118, version 2.01: 36 reactions and 67 genes.

- H2O + Salicin 6-phosphate -> 2-(Hydroxymethyl)phenol + D-Glucose 6-phosphate in the cytosol. 6-phospho-beta-glucosidase (EC 3.2.1.86), encoded by WP_002159858.1 or II1_RS23895 or WP_002161311.1 or II1_RS12700. MetaNetX MNXR68225.
- D-Glucose 6-phosphate <-> beta-D-glucose 6-phosphate in the cytosol. alpha-D-Glucose 6-phosphate ketol-isomerase (EC 5.3.1.9), encoded by II1_RS16170 or WP_002112570.1. MetaNetX MNXR69084.
- beta-D-glucose 6-phosphate <-> D-Fructose 6-phosphate in the cytosol. beta-D-Glucose 6-phosphate ketol-isomerase (EC 5.3.1.9), encoded by WP_002112570.1 or II1_RS16170. MetaNetX MNXR82946.
- ATP + D-Fructose 6-phosphate -> ADP + D-Fructose 1,6-bisphosphate + H+ in the cytosol. Phosphofructokinase (EC 2.7.1.11), encoded by 1053218.3.1644_22.peg. MetaNetX MNXR102507.
- D-Fructose 1,6-bisphosphate <-> Dihydroxyacetone phosphate + Glyceraldehyde 3-phosphate in the cytosol. Fructose-Bisphosphate Aldolase (EC 4.1.2.13), encoded by 1053218.3.2015_5.peg. Rhea 14732; KEGG R01068; MetaNetX MNXR99459.
- Dihydroxyacetone phosphate <-> Glyceraldehyde 3-phosphate in the cytosol. Triose-Phosphate Isomerase (EC 5.3.1.1), encoded by 1053218.3.523_45.peg. KEGG R01015; MetaNetX MNXR104918.
- Glyceraldehyde 3-phosphate + H2O + NADP+ -> 3-Phospho-D-glycerate + 2 H+ + NADPH in the cytosol. glyceraldehyde-3-phosphate dehydrogenase (NADP+) irreversible, encoded by II1_RS10850.
- 3-Phospho-D-glycerate + ATP <-> 3-Phospho-D-glyceroyl phosphate + ADP in the cytosol. Phosphoglycerate Kinase (EC 2.7.2.3), encoded by 1053218.3.522_30.peg. Rhea 14804; KEGG R01512; MetaNetX MNXR102538.
- 3-Phospho-D-glyceroyl phosphate <-> 2,3-bisphosphonato-D-glycerate(5-) + H+ in the cytosol. Diphosphoglyceromutase (EC 5.4.2.4), encoded by II1_RS00495. MetaNetX MNXR97765.
- Glyceraldehyde 3-phosphate + NAD+ + phosphate <-> 3-Phospho-D-glyceroyl phosphate + H+ + NADH in the cytosol. Glyceraldehyde-3-Phosphate Dehydrogenase (EC 1.2.1.12, 1.2.1.59), encoded by 1053218.3.521_11.peg. Rhea 10303; KEGG R01061; MetaNetX MNXR100040.
- Glyceraldehyde 3-phosphate + NADP+ + phosphate <-> 3-Phospho-D-glyceroyl phosphate + H+ + NADPH in the cytosol. D-Glyceraldehyde-3-phosphate:NADP+ oxidoreductase(phosphorylating) (EC 1.2.1.13, 1.2.1.59), encoded by 1053218.3.1626_15.peg or 1053218.3.2737_12.peg. MetaNetX MNXR50925.
- D-Glycerate 2-phosphate <-> 3-Phospho-D-glycerate in the cytosol. Phosphoglycerate Mutase (EC 5.4.2.1, 5.4.2.11, 5.4.2.12), encoded by 1053218.3.3675_33.peg or 1053218.3.4468_33.peg or 1053218.3.524_34.peg. Rhea 15904; KEGG R01518; MetaNetX MNXR102547.
- D-Fructose 1,6-bisphosphate + H2O -> D-Fructose 6-phosphate + phosphate in the cytosol. Fructose-Bisphosphatase (EC 3.1.3.11), encoded by 1053218.3.2018_10.peg or 1053218.3.657_10.peg. MetaNetX MNXR99465.
- D-Glucose 6-phosphate <-> D-Fructose 6-phosphate in the cytosol. Glucose-6-Phosphate Isomerase (EC 5.3.1.9), encoded by 1053218.3.3607_27.peg. MetaNetX MNXR102535.
- D-Glucose 1-phosphate <-> D-Glucose 6-phosphate in the cytosol. Phosphoglucomutase (EC 5.4.2.2, 5.4.2.5, 5.4.2.8), encoded by WP_002160034.1. KEGG R08639; MetaNetX MNXR102548.
- H2O + Salicin 6-phosphate -> 2-(Hydroxymethyl)phenol + beta-D-glucose 6-phosphate in the cytosol. Salicin 6 phosphate glucohydrolase (EC 3.2.1.86), encoded by (WP_002159858.1 or II1_RS23895 or II1_RS12700 or WP_002161311.1) or (II1_RS12700 or WP_002161311.1 or II1_RS23895 or WP_002159858.1). MetaNetX MNXR54928.
- Arbutin 6-phosphate + H2O -> D-Glucose 6-phosphate + Hydroquinone in the cytosol. Arbutin 6-phosphate glucohydrolase (EC 3.2.1.86), encoded by WP_002159858.1 or II1_RS23895 or II1_RS12700 or WP_002161311.1. MetaNetX MNXR80352.
- Arbutin 6-phosphate + H2O -> beta-D-glucose 6-phosphate + Hydroquinone in the cytosol. Arbutin 6-phosphate glucohydrolase (EC 3.2.1.86), encoded by (WP_002159858.1 or II1_RS23895 or WP_002161311.1 or II1_RS12700) or (II1_RS23895 or WP_002159858.1 or II1_RS12700 or WP_002161311.1). MetaNetX MNXR79708.
- Ethanol + NAD+ <-> Acetaldehyde + H+ + NADH in the cytosol. alcohol dehydrogenase (ethanol) (EC 1.1.1.1, 1.1.1.71), encoded by (II1_RS19140 or II1_RS15335 or II1_RS00985 or WP_002161002.1 or WP_002158029.1 or WP_002161597.1 or WP_002159032.1) or (II1_RS00985 or WP_002161002.1 or WP_002161597.1 or WP_002159032.1 or WP_002158029.1 or II1_RS19140 or II1_RS15335). Rhea 25293; KEGG R00754; MetaNetX MNXR95725.
- Acetaldehyde + H2O + NAD+ -> Acetate + 2 H+ + NADH in the cytosol. Aldehyde Dehydrogenase (Acetaldehyde, NAD) (EC 1.2.1.3, 1.2.1.5), encoded by II1_RS22260 or II1_RS07635 or WP_002157974.1 or II1_RS21930 or WP_002159097.1 or WP_002158772.1. Rhea 25297; KEGG R00710; MetaNetX MNXR95749.
- Acetate + ATP + CoA -> Acetyl-CoA + AMP + Diphosphate in the cytosol. Acetyl Coenzyme A Synthetase (EC 6.2.1.1), encoded by II1_RS02905. Rhea 23179; KEGG R00235; MetaNetX MNXR95413.
- S-Acetyldihydrolipoamide + CoA <-> Acetyl-CoA + dihydrolipoamide in the cytosol. pyruvate dehydrogenase (dihydrolipoamide) reversible (EC 2.3.1.12), encoded by II1_RS17275. MetaNetX MNXR55828.
- dihydrolipoamide + NAD+ -> H+ + lipoamide + NADH in the cytosol. pyruvate dehydrogenase (dihydrolipoamide dehydrogenase) (EC 1.8.1.4), encoded by II1_RS21560 or (II1_RS17280 or II1_RS19315). MetaNetX MNXR55548.
- Acetaldehyde + Thiamine diphosphate <-> Hydroxy ethyl Thiamin diphosphate in the cytosol. Thiamin diphosphate carboxylase, encoded by II1_RS09950 or II1_RS09950. MetaNetX MNXR73687.
- D-Glyceraldehyde + H2O + NAD+ -> D-glycerate + 2 H+ + NADH in the cytosol. aldehyde dehydrogenase D glyceraldehyde NAD, encoded by II1_RS07635 or II1_RS22260 or WP_002157974.1 or WP_002158772.1 or II1_RS21930 or WP_002159097.1.
- 6-Phospho-beta-D-glucosyl-(1,4)-D-glucose + H2O -> D-Glucose 6-phosphate + D-glucose in the cytosol. 6-phospho-beta-glucosidase (EC 3.2.1.86), encoded by (WP_002161311.1 or II1_RS12700 or WP_002159858.1 or II1_RS23895) or (WP_002159858.1 or II1_RS23895 or II1_RS12700 or WP_002161311.1). MetaNetX MNXR93692.
- ATP + D-glucose -> ADP + D-Glucose 6-phosphate + H+ in the cytosol. Hexokinase (D-Glucose:ATP) (EC 2.7.1.1, 2.7.1.2), encoded by II1_RS00475 or WP_002145726.1. Rhea 17828; KEGG R00299; MetaNetX MNXR100612.
- D-Glycerate 2-phosphate <-> H2O + Phosphoenolpyruvate in the cytosol. Enolase (EC 4.2.1.11), encoded by 1053218.3.525_3.peg. Rhea 10167; KEGG R00658; MetaNetX MNXR97932.
- ADP + H+ + Phosphoenolpyruvate -> ATP + Pyruvate in the cytosol. Pyruvate Kinase (EC 2.7.1.40), encoded by 1053218.3.1643_36.peg or 1053218.3.4303_36.peg. Rhea 18160; KEGG R00200; MetaNetX MNXR103371.
- L-lactate + NAD+ <-> H+ + NADH + Pyruvate in the cytosol. L-Lactate Dehydrogenase (EC 1.1.1.27), encoded by (WP_002159987.1 or WP_002112560.1 or II1_RS09540 or II1_RS13515 or WP_002012312.1 or II1_RS11385) or (II1_RS11385 or II1_RS13515 or WP_002012312.1 or WP_002112560.1 or II1_RS09540 or WP_002159987.1). Rhea 23447; KEGG R00703; MetaNetX MNXR101040.
- ATP + H2O + Pyruvate -> AMP + 2 H+ + Phosphoenolpyruvate + phosphate in the cytosol. phosphoenolpyruvate synthase (EC 2.7.9.2), encoded by II1_RS20770 or WP_002161242.1. MetaNetX MNXR4414.
- ATP + D-Fructose 1-phosphate -> ADP + D-Fructose 1,6-bisphosphate + H+ in the cytosol. fructose-1-phosphate kinase (EC 2.7.1.56), encoded by unknown gene and (II1_RS17340 or WP_002160825.1). MetaNetX MNXR2301.
- ATP + D-Glucose 1-phosphate + H+ -> ADP alpha-D-glucoside(2-) + Diphosphate in the cytosol. glucose-1-phosphate adenylyltransferase (EC 2.7.7.27), encoded by (WP_002160052.1 or WP_002160051.1 or II1_RS11375) and II1_RS11370. MetaNetX MNXR33815.
- ATP + beta D-glucose -> ADP + beta-D-glucose 6-phosphate + H+ in the cytosol. ATPD-glucose 6-phosphotransferase (EC 2.7.1.1), encoded by II1_RS00475 or WP_002145726.1. MetaNetX MNXR5673.
- 3-Phospho-D-erythronate <-> H2O + Phosphoenol-4-deoxy-3-tetrulosonate in the cytosol. 3-Phospho-D-erythronate hydro-lyase, encoded by II1_RS11300 or WP_002160062.1.
- ATP + D-Tagatose 6-phosphate -> ADP + H+ + D-Tagatose 1,6-biphosphate in the cytosol. Phosphofructokinase (EC 2.7.1.11), encoded by ((WP_002160825.1 or II1_RS17340) and unknown gene) or II1_RS02615 or (WP_002159650.1 or II1_RS01700 or II1_RS01705) or WP_002159636.1. MetaNetX MNXR4173.

Subsystem: Glycolysis/gluconeogenesis